ReBMGlu (HelgeMonsson/MasterThesis): Cofactor and Prosthetic Group Biosynthesis (part 1 of 2)
Organism: Escherichia coli str. K-12 substr. MG1655
221 reactions and 186 genes.
The model file names no subsystems; reactions are grouped by the subsystem or pathway that their identifiers have in BiGG, VMH, KEGG or MetaCyc, so a group may be only a fragment of its pathway.

1. P-aminobenzoyl-glutamate hydrolase (4ABZGLUH)
   4-aminobenzoyl-glutamate + H2O ⇌ 4-Aminobenzoate + L-Glutamate  (cytosol)
   Genes: abgB and abgA

2. Dihydropteroate synthase (DHPS2), EC 2.5.1.15
   4-Aminobenzoate + 6-hydroxymethyl-dihydropterin pyrophosphate → Dihydropteroate + Diphosphate  (cytosol)
   Genes: folP

3. Dihydrofolate synthase (DHFS), EC 6.3.2.12, 6.3.2.17
   ATP + Dihydropteroate + L-Glutamate → ADP + 7,8-Dihydrofolate + H+ + Phosphate  (cytosol)
   Genes: folC

4. Dihydrofolate reductase (DHFR), EC 1.5.1.3
   7,8-Dihydrofolate + H+ + NADPH ⇌ NADP+ + 5,6,7,8-Tetrahydrofolate  (cytosol)
   Genes: folM or folA

5. Gamma-glutamylcysteine synthetase (GLUCYS), EC 6.3.2.2
   ATP + L-Cysteine + L-Glutamate → ADP + Gamma-L-Glutamyl-L-cysteine + H+ + Phosphate  (cytosol)
   Genes: gshA

6. Glutathione synthetase (GTHS), EC 6.3.2.3
   ATP + Gamma-L-Glutamyl-L-cysteine + Glycine → ADP + Reduced glutathione + H+ + Phosphate  (cytosol)
   Genes: gshB

7. Formaldehyde glutathione ligase (spontaneous) (FALGTHLs), EC 4.4.1.22
   Formaldehyde + Reduced glutathione ⇌ Hydroxymethylglutathione  (cytosol)
   Genes: none (spontaneous)

8. Formaldehyde dehydrogenase (FALDH2), EC 1.1.1, 1.1.1.284
   Hydroxymethylglutathione + NAD+ ⇌ S-Formylglutathione + H+ + NADH  (cytosol)
   Genes: frmA

9. S-Formylglutathione hydralase (SFGTHi), EC 3.1.2.12
   S-Formylglutathione + H2O → Formate + Reduced glutathione + H+  (cytosol)
   Genes: yeiG or frmB

10. Glutathione oxidoreductase (GTHOr), EC 1.8.1.7
   Oxidized glutathione + H+ + NADPH ⇌ 2 Reduced glutathione + NADP+  (cytosol)
   Genes: gor

11. Glutamyl-tRNA synthetase (GLUTRS), EC 6.1.1, 6.1.1.17, 6.1.1.24
   ATP + L-Glutamate + TRNA (Glu) → AMP + L-Glutamyl-tRNA(Glu) + Diphosphate  (cytosol)
   Genes: gltX

12. Glutamyl-tRNA reductase (GLUTRR), EC 1.2.1.70
   L-Glutamyl-tRNA(Glu) + H+ + NADPH → L-Glutamate 1-semialdehyde + NADP+ + TRNA (Glu)  (cytosol)
   Genes: hemA

13. Glutamate-1-semialdehyde aminotransferase (G1SAT), EC 5.4.3.8
   L-Glutamate 1-semialdehyde ⇌ 5-Amino-4-oxopentanoate  (cytosol)
   Genes: hemL

14. Porphobilinogen synthase (PPBNGS), EC 4.2.1.24
   2 5-Amino-4-oxopentanoate → 2 H2O + H+ + Porphobilinogen  (cytosol)
   Genes: hemB

15. Hydroxymethylbilane synthase (HMBS), EC 2.5.1.61, 4.3.1.8
   H2O + 4 Porphobilinogen → Hydroxymethylbilane + 4 Ammonium  (cytosol)
   Genes: hemC

16. Uroporphyrinogen-III synthase (UPP3S), EC 4.2.1.75
   Hydroxymethylbilane → H2O + Uroporphyrinogen III  (cytosol)
   Genes: hemD

17. Uroporphyrinogen methyltransferase (UPP3MT), EC 2.1.1.107
   2 S-Adenosyl-L-methionine + Uroporphyrinogen III → 2 S-Adenosyl-L-homocysteine + Dihydrosirohydrochlorin + H+  (cytosol)
   Genes: cysG

18. Sirohydrochlorin dehydrogenase (NAD) (SHCHD2), EC 1.3.1.76
   Dihydrosirohydrochlorin + NAD+ → H+ + NADH + Sirohydrochlorin  (cytosol)
   Genes: cysG

19. Sirohydrochlorin ferrochelatase (SHCHF), EC 4.99.1.4
   Fe2+ + Sirohydrochlorin → 3 H+ + Siroheme  (cytosol)
   Genes: cysG

20. Uroporphyrinogen decarboxylase (uroporphyrinogen III) (UPPDC1), EC 4.1.1.37
   4 H+ + Uroporphyrinogen III → 4 CO2 + Coproporphyrinogen III  (cytosol)
   Genes: hemE

21. Coproporphyrinogen oxidase (O2 required) (CPPPGO), EC 1.3.3.3
   Coproporphyrinogen III + 2 H+ + O2 → 2 CO2 + 2 H2O + Protoporphyrinogen IX  (cytosol)
   Genes: hemF

22. Protoporphyrinogen oxidase (aerobic) (PPPGO), EC 1.3.3.4
   1.5 O2 + Protoporphyrinogen IX → 3 H2O + Protoporphyrin  (cytosol)
   Genes: hemG

23. Ferrochelatase (FCLT), EC 4.99.1.1
   Fe2+ + Protoporphyrin → 2 H+ + Protoheme  (cytosol)
   Genes: hemH or yfeX or efeB

24. Heme O synthase (HEMEOS), EC 2.5.1.-
   Farnesyl diphosphate + H2O + Protoheme → Heme O + Diphosphate  (cytosol)
   Genes: cyoE

25. Protoporphyrinogen oxidase (anaerobic) (PPPGO3), EC 1.3.3.4
   3 Fumarate + Protoporphyrinogen IX → Protoporphyrin + 3 Succinate  (cytosol)
   Genes: hemG

26. Oxygen Independent coproporphyrinogen-III oxidase (CPPPGO2), EC 1.3.98.3, 1.3.99.22
   2 S-Adenosyl-L-methionine + Coproporphyrinogen III → 2 CO2 + 2 5'-Deoxyadenosine + 2 L-Methionine + Protoporphyrinogen IX  (cytosol)
   Genes: hemN

27. 5'-deoxyadenosine nuclosidase (5DOAN)
   5'-Deoxyadenosine + H2O → 5'-deoxyribose + Adenine  (cytosol)
   Genes: mtn

28. O-Phospho-4-hydroxy-L-threonine:2-oxoglutarate aminotransferase (OHPBAT), EC 2.6.1.52
   L-Glutamate + 2-Oxo-3-hydroxy-4-phosphobutanoate ⇌ 2-Oxoglutarate + O-Phospho-4-hydroxy-L-threonine  (cytosol)
   Genes: serC

29. 2-succinyl-5-enolpyruvyl-6-hydroxy-3-cyclohexene-1-carboxylate synthase (SEPHCHCS), EC 2.2.1.9
   2-Oxoglutarate + H+ + Isochorismate → 2-succinyl-5-enolpyruvyl-6-hydroxy-3-cyclohexene-1-carboxylate + CO2  (cytosol)
   Genes: menD

30. 2-succinyl-6-hydroxy-2,4-cyclohexadiene 1-carboxylate synthase (SHCHCS3), EC 4.2.99.20
   2-succinyl-5-enolpyruvyl-6-hydroxy-3-cyclohexene-1-carboxylate → 2-Succinyl-6-hydroxy-2,4-cyclohexadiene-1-carboxylate + Pyruvate  (cytosol)
   Genes: menH

31. O-succinylbenzoate-CoA synthase (SUCBZS), EC 4.2.1.113
   2-Succinyl-6-hydroxy-2,4-cyclohexadiene-1-carboxylate → H2O + O-Succinylbenzoate  (cytosol)
   Genes: menC

32. O-succinylbenzoate-CoA ligase (SUCBZL), EC 6.2.1.26
   ATP + CoA + O-Succinylbenzoate → AMP + Diphosphate + O-Succinylbenzoyl-CoA  (cytosol)
   Genes: menE

33. 1,4-dihydroxy-2-napthoyl-CoA synthase (DHNCOAS)
   H+ + O-Succinylbenzoyl-CoA → 1,4-dihydroxy-2-napthoyl-CoA + H2O  (cytosol)
   Genes: menB

34. 1,4-dihydroxy-2-napthoyl-CoA thioesterase (DHNCOAT)
   1,4-dihydroxy-2-napthoyl-CoA + H2O → CoA + 1,4-Dihydroxy-2-naphthoate + H+  (cytosol)
   Genes: menI

35. 1,4-dihydroxy-2-naphthoate octaprenyltransferase (DHNAOT4), EC 2.5.1.74
   1,4-Dihydroxy-2-naphthoate + H+ + All-trans-Octaprenyl diphosphate → 2-Demethylmenaquinol 8 + CO2 + Diphosphate  (cytosol)
   Genes: menA

36. S-adenosylmethione:2-demthylmenaquinole methyltransferase (menaquinone 8) (AMMQLT8), EC 2.1.1.163
   2-Demethylmenaquinol 8 + S-Adenosyl-L-methionine → S-Adenosyl-L-homocysteine + H+ + Menaquinol 8  (cytosol)
   Genes: ubiE

37. 1-deoxy-D-xylulose 5-phosphate synthase (DXPS), EC 2.2.1.7
   Glyceraldehyde 3-phosphate + H+ + Pyruvate → CO2 + 1-deoxy-D-xylulose 5-phosphate  (cytosol)
   Genes: dxs

38. 1-deoxy-D-xylulose reductoisomerase (DXPRIi), EC 1.1.1.267
   1-deoxy-D-xylulose 5-phosphate + H+ + NADPH → 2-C-methyl-D-erythritol 4-phosphate + NADP+  (cytosol)
   Genes: dxr

39. 2-C-methyl-D-erythritol 4-phosphate cytidylyltransferase (MEPCT), EC 2.7.7.60
   2-C-methyl-D-erythritol 4-phosphate + CTP + H+ → 4-(cytidine 5'-diphospho)-2-C-methyl-D-erythritol + Diphosphate  (cytosol)
   Genes: ispD

40. 4-(cytidine 5'-diphospho)-2-C-methyl-D-erythritol kinase (CDPMEK), EC 2.7.1.148
   4-(cytidine 5'-diphospho)-2-C-methyl-D-erythritol + ATP → 2-phospho-4-(cytidine 5'-diphospho)-2-C-methyl-D-erythritol + ADP + H+  (cytosol)
   Genes: ispE

41. 2-C-methyl-D-erythritol 2,4-cyclodiphosphate synthase (MECDPS), EC 4.6.1.12
   2-phospho-4-(cytidine 5'-diphospho)-2-C-methyl-D-erythritol → 2-C-methyl-D-erythritol 2,4-cyclodiphosphate + CMP  (cytosol)
   Genes: ispF

42. 2C-methyl-D-erythritol 2,4 cyclodiphosphate dehydratase (MECDPDH5)
   2-C-methyl-D-erythritol 2,4-cyclodiphosphate + 2 Flavodoxin reduced + H+ → 2 Flavodoxin semi oxidized + 1-hydroxy-2-methyl-2-(E)-butenyl 4-diphosphate + H2O  (cytosol)
   Genes: (ispG and fldB) or (ispG and fldA)

43. 1-hydroxy-2-methyl-2-(E)-butenyl 4-diphosphate reductase (dmpp) (DMPPS), EC 1.17.1.2
   1-hydroxy-2-methyl-2-(E)-butenyl 4-diphosphate + H+ + NADH → Dimethylallyl diphosphate + H2O + NAD+  (cytosol)
   Genes: ispH

44. Dimethylallyltranstransferase (DMATT), EC 2.5.1.1
   Dimethylallyl diphosphate + Isopentenyl diphosphate → Geranyl diphosphate + Diphosphate  (cytosol)
   Genes: ispA

45. Geranyltranstransferase (GRTT), EC 2.5.1.10
   Geranyl diphosphate + Isopentenyl diphosphate → Farnesyl diphosphate + Diphosphate  (cytosol)
   Genes: ispA

46. Octaprenyl pyrophosphate synthase (OCTDPS), EC 2.5.1.90
   Farnesyl diphosphate + 5 Isopentenyl diphosphate → All-trans-Octaprenyl diphosphate + 5 Diphosphate  (cytosol)
   Genes: ispB

47. Hydroxybenzoate octaprenyltransferase (HBZOPT), EC 2.5.1.39
   4-Hydroxybenzoate + All-trans-Octaprenyl diphosphate → 3-Octaprenyl-4-hydroxybenzoate + Diphosphate  (cytosol)
   Genes: ubiA

48. Octaprenyl-hydroxybenzoate decarboxylase (OPHBDC), EC 4.1.1.98
   3-Octaprenyl-4-hydroxybenzoate + H+ → 2-Octaprenylphenol + CO2  (cytosol)
   Genes: ubiD

49. 2-Octaprenylphenol hydroxylase (anaerobic) (OPHHX3)
   2-Octaprenylphenol + 2 ATP + 3 H2O + NAD+ → 2-Octaprenyl-6-hydroxyphenol + 2 ADP + 3 H+ + NADH + 2 Phosphate  (cytosol)

50. 2-octaprenyl-6-hydroxyphenol methylase (OHPHM), EC 2.1.1.222
   2-Octaprenyl-6-hydroxyphenol + S-Adenosyl-L-methionine → 2-Octaprenyl-6-methoxyphenol + S-Adenosyl-L-homocysteine + H+  (cytosol)
   Genes: ubiG

51. 2-octaprenyl-6-methoxyphenol hydroxylase (NADPH) (OMPHHXy)
   2-Octaprenyl-6-methoxyphenol + H+ + NADPH + O2 → 2-Octaprenyl-6-methoxy-1,4-benzoquinol + H2O + NADP+  (cytosol)
   Genes: ubiH

52. 2-Octaprenyl-6-methoxy-benzoquinol methylase (OMBZLM), EC 2.1.1.201
   2-Octaprenyl-6-methoxy-1,4-benzoquinol + S-Adenosyl-L-methionine → 2-Octaprenyl-3-methyl-6-methoxy- 1,4-benzoquinol + S-Adenosyl-L-homocysteine + H+  (cytosol)
   Genes: ubiE

53. 2-Octaprenyl-3-methyl-6-methoxy-1,4-benzoquinol hydroxylase (anaerobic) (OMMBLHX3)
   2-Octaprenyl-3-methyl-6-methoxy- 1,4-benzoquinol + 2 ATP + 3 H2O + NAD+ → 2-Octaprenyl-3-methyl-5-hydroxy-6-methoxy-1,4-benzoquinol + 2 ADP + 3 H+ + NADH + 2 Phosphate  (cytosol)

54. 3-Dimethylubiquinonol 3-methyltransferase (DMQMT), EC 2.1.1.64
   2-Octaprenyl-3-methyl-5-hydroxy-6-methoxy-1,4-benzoquinol + S-Adenosyl-L-methionine → S-Adenosyl-L-homocysteine + H+ + Ubiquinol-8  (cytosol)
   Genes: ubiG

55. 2-Octaprenyl-3-methyl-6-methoxy-1,4-benzoquinol hydroxylase (NADPHl) (OMMBLHXy)
   2-Octaprenyl-3-methyl-6-methoxy- 1,4-benzoquinol + H+ + NADPH + O2 → 2-Octaprenyl-3-methyl-5-hydroxy-6-methoxy-1,4-benzoquinol + H2O + NADP+  (cytosol)
   Genes: ubiF

56. 2-Octaprenylphenol hydroxylase (NADPH) (OPHHXy)
   2-Octaprenylphenol + H+ + NADPH + O2 → 2-Octaprenyl-6-hydroxyphenol + H2O + NADP+  (cytosol)
   Genes: ubiI

57. Undecaprenyl diphosphate synthase (UDCPDPS), EC 2.5.1, 2.5.1.31, 2.5.1.
   Farnesyl diphosphate + 8 Isopentenyl diphosphate → 8 Diphosphate + Undecaprenyl diphosphate  (cytosol)
   Genes: ispU

58. Isopentenyl-diphosphate D-isomerase (IPDDI), EC 5.3.3.2
   Isopentenyl diphosphate ⇌ Dimethylallyl diphosphate  (cytosol)
   Genes: idi

59. 1-hydroxy-2-methyl-2-(E)-butenyl 4-diphosphate reductase (ipdp) (IPDPS), EC 1.17.1.2
   1-hydroxy-2-methyl-2-(E)-butenyl 4-diphosphate + H+ + NADH → H2O + Isopentenyl diphosphate + NAD+  (cytosol)
   Genes: ispH

60. Pyridoxine 5'-phosphate synthase (PDX5PS)
   1-deoxy-D-xylulose 5-phosphate + NAD+ + O-Phospho-4-hydroxy-L-threonine → CO2 + 2 H2O + H+ + NADH + Pyridoxine 5'-phosphate + Phosphate  (cytosol)
   Genes: pdxJ and pdxA

61. Pyridoxine 5'-phosphate oxidase (anaerboic (PDX5PO2)
   NAD+ + Pyridoxine 5'-phosphate → H+ + NADH + Pyridoxal 5'-phosphate  (cytosol)

62. D-alanine transaminase (ALATA_D2)
   D-Alanine + Pyridoxal 5'-phosphate → Pyridoxamine 5'-phosphate + Pyruvate  (cytosol)
   Genes: glyA or ltaE

63. Hypothetical enyme (HYPOE), EC 3.1.3.74
   H2O + Pyridoxamine 5'-phosphate → Phosphate + Pyridoxamine  (cytosol)

64. Pyridoxamine kinase (PYDAMK), EC 2.7.1.35
   ATP + Pyridoxamine → ADP + H+ + Pyridoxamine 5'-phosphate  (cytosol)
   Genes: pdxK

65. Pyridoxamine 5'-phosphate oxidase (PYAM5PO), EC 1.4.3.5
   H2O + O2 + Pyridoxamine 5'-phosphate → Hydrogen peroxide + Ammonium + Pyridoxal 5'-phosphate  (cytosol)
   Genes: pdxH

66. Alanine transaminase (ALATA_L2)
   L-Alanine + Pyridoxal 5'-phosphate → Pyridoxamine 5'-phosphate + Pyruvate  (cytosol)
   Genes: ltaE or glyA

67. Pyridoxal 5-phosphate phosphatase (PYDXPP), EC 3.1.3.74
   H2O + Pyridoxal 5'-phosphate → Phosphate + Pyridoxal  (cytosol)
   Genes: cof or yigL or ybhA or umpH

68. Pyridoxal kinase (PYDXK), EC 2.7.1.35
   ATP + Pyridoxal → ADP + H+ + Pyridoxal 5'-phosphate  (cytosol)
   Genes: pdxK or pdxY

69. Pyridoxine 5'-phosphate oxidase (PDX5POi), EC 1.4.3.5
   O2 + Pyridoxine 5'-phosphate → Hydrogen peroxide + Pyridoxal 5'-phosphate  (cytosol)
   Genes: pdxH

70. Pyridoxine 5-phosphate phosphatase (PDXPP), EC 3.1.3.74
   H2O + Pyridoxine 5'-phosphate → Phosphate + Pyridoxine  (cytosol)
   Genes: ybhA

71. Pyridoxine kinase (PYDXNK), EC 2.7.1.35
   ATP + Pyridoxine → ADP + H+ + Pyridoxine 5'-phosphate  (cytosol)
   Genes: pdxK

72. Thiazole phosphate synthesis (THZPSN3)
   ATP + Dehydroglycine + 1-deoxy-D-xylulose 5-phosphate + H+ + IscS with bound sulfur + NADPH → 4-Methyl-5-(2-phosphoethyl)-thiazole + AMP + CO2 + 2 H2O + IscS sulfur acceptor protein + NADP+ + Diphosphate  (cytosol)
   Genes: thiI and thiH and iscS and thiF and thiS

73. Thiamine-phosphate diphosphorylase (TMPPP), EC 2.5.1.3
   2-Methyl-4-amino-5-hydroxymethylpyrimidine diphosphate + 4-Methyl-5-(2-phosphoethyl)-thiazole + H+ → Diphosphate + Thiamin monophosphate  (cytosol)
   Genes: thiE

74. Thiamine-phosphate kinase (TMPK), EC 2.7.4.16
   ATP + Thiamin monophosphate → ADP + Thiamine diphosphate  (cytosol)
   Genes: thiL

75. Thiamin pyrophosphatase (TDP), EC 3.6.1, 3.6.1.-, 3.6.1.15
   H2O + Thiamine diphosphate → H+ + Phosphate + Thiamin monophosphate  (cytosol)
   Genes: nudJ

76. ThDP adenylyl transferase (ThDPAT), EC 2.7.7
   ADP + H+ + Thiamine diphosphate → Adenosine thiamine triphosphate + Phosphate  (cytosol)

77. ISC Cysteine desulfuration (ICYSDS)
   L-Cysteine + IscS sulfur acceptor protein → L-Alanine + IscS with bound sulfur  (cytosol)
   Genes: iscS

78. 8-amino-7-oxononanoate synthase (AOXSr2), EC 2.3.1.47
   L-Alanine + Pimeloyl-[acyl-carrier protein] → 8-Amino-7-oxononanoate + Acyl carrier protein + CO2  (cytosol)
   Genes: bioF

79. Adenosylmethionine-8-amino-7-oxononanoate transaminase (AMAOTr), EC 2.6.1.62
   8-Amino-7-oxononanoate + S-Adenosyl-L-methionine ⇌ S-Adenosyl-4-methylthio-2-oxobutanoate + 7,8-Diaminononanoate  (cytosol)
   Genes: bioA

80. Dethiobiotin synthase (DBTS), EC 6.3.3.3
   ATP + CO2 + 7,8-Diaminononanoate → ADP + Dethiobiotin + 3 H+ + Phosphate  (cytosol)
   Genes: bioD

81. Biotin synthase (BTS5)
   [2Fe-2S] iron-sulfur cluster + S-Adenosyl-L-methionine + Dethiobiotin → [2Fe-1S] desulfurated iron-sulfur cluster + Biotin + 5'-Deoxyadenosine + H+ + L-Methionine  (cytosol)
   Genes: bioB

82. ISC [2Fe-2S] regeneration (I2FE2SR)
   [2Fe-1S] desulfurated iron-sulfur cluster + IscS with bound sulfur + IscU scaffold protein → 4 H+ + IscS sulfur acceptor protein + IscU with bound [2Fe-2S] cluster  (cytosol)
   Genes: iscU and iscS

83. ISC [2Fe-2S] Synthesis II (I2FE2SS2)
   FADH2 + 2 Fe2+ + 2 IscS with bound sulfur + IscU with bound [2Fe-2S] cluster → FAD + 6 H+ + 2 IscS sulfur acceptor protein + IscU with two bound [2Fe-2S] clusters  (cytosol)
   Genes: iscS and iscU

84. ISC [4Fe-4S] Reduction (I4FE4SR)
   FADH2 + 2 H+ + IscU with two bound [2Fe-2S] clusters → FAD + IscU with bound [4Fe-4S] cluster  (cytosol)
   Genes: iscU

85. ISC [4Fe-4S] Transfer (I4FE4ST)
   4 H+ + IscU with bound [4Fe-4S] cluster → [4Fe-4S] iron-sulfur cluster + IscU scaffold protein  (cytosol)
   Genes: iscU and iscA

86. Iron-sulfur cluster damage (peroxide, spontaneous) (FESD1s)
   2 [4Fe-4S] iron-sulfur cluster + Hydrogen peroxide + 2 H+ → 2 [3Fe-4S] damaged iron-sulfur cluster + 2 Fe3+ + 2 H2O  (cytosol)
   Genes: none (spontaneous)

87. Iron-sulfur cluster repair (FESR)
   [3Fe-4S] damaged iron-sulfur cluster + Fe2+ → [4Fe-4S] iron-sulfur cluster  (cytosol)
   Genes: ytfE

88. Iron-sulfur cluster damage (nitrous oxide, spontaneous) (FESD2s)
   2 [4Fe-4S] iron-sulfur cluster + 2 H+ + 2 Nitric oxide → 2 [3Fe-4S] damaged iron-sulfur cluster + 2 Fe3+ + H2O + Nitrous oxide  (cytosol)
   Genes: none (spontaneous)

89. Fe(III) reduction (FE3Ri)
   FADH2 + 2 Fe3+ → FAD + 2 Fe2+ + 2 H+  (cytosol)
   Genes: fre

90. ISC [2Fe-2S] Synthesis (I2FE2SS)
   FADH2 + 2 Fe2+ + 2 IscS with bound sulfur + IscU scaffold protein → FAD + 6 H+ + 2 IscS sulfur acceptor protein + IscU with bound [2Fe-2S] cluster  (cytosol)
   Genes: iscS and iscU

91. ISC [2Fe-2S] Transfer (I2FE2ST)
   4 H+ + IscU with bound [2Fe-2S] cluster → [2Fe-2S] iron-sulfur cluster + IscU scaffold protein  (cytosol)
   Genes: iscU and iscA

92. SUF [2Fe-2S] Synthesis (S2FE2SS)
   ATP + FADH2 + 2 Fe2+ + H2O + SufBCD scaffold complex + 2 SufSE with bound sulfur → ADP + FAD + 7 H+ + Phosphate + SufBCD with bound [2Fe-2S] cluster + 2 SufSE sulfur acceptor complex  (cytosol)
   Genes: sufS and sufB and sufD and sufC and sufE

93. SUF [2Fe-2S] Synthesis II (S2FE2SS2)
   ATP + FADH2 + 2 Fe2+ + H2O + SufBCD with bound [2Fe-2S] cluster + 2 SufSE with bound sulfur → ADP + FAD + 7 H+ + Phosphate + SufBCD with two bound [2Fe-2S] clusters + 2 SufSE sulfur acceptor complex  (cytosol)
   Genes: sufS and sufB and sufD and sufC and sufE

94. SUF [4Fe-4S] Reduction (S4FE4SR)
   FADH2 + 2 H+ + SufBCD with two bound [2Fe-2S] clusters → FAD + SufBCD with bound [4Fe-4S] cluster  (cytosol)
   Genes: sufC and sufD and sufB

95. SUF [4Fe-4S] Transfer (S4FE4ST)
   4 H+ + SufBCD with bound [4Fe-4S] cluster → [4Fe-4S] iron-sulfur cluster + SufBCD scaffold complex  (cytosol)
   Genes: sufC and sufD and sufA and sufB

96. Lipoate synthase (LIPOS)
   [4Fe-4S] iron-sulfur cluster + 2 S-Adenosyl-L-methionine + H+ + NAD+ + Octanoate (protein bound) → [2Fe-2S] iron-sulfur cluster + 2 5'-Deoxyadenosine + 2 Fe2+ + Lipoate (protein bound) + 2 L-Methionine + NADH  (cytosol)
   Genes: lipA

97. SUF [2Fe-2S] regeneration (S2FE2SR)
   [2Fe-1S] desulfurated iron-sulfur cluster + ATP + H2O + SufBCD scaffold complex + SufSE with bound sulfur → ADP + 5 H+ + Phosphate + SufBCD with bound [2Fe-2S] cluster + SufSE sulfur acceptor complex  (cytosol)
   Genes: sufS and sufE and sufC and sufD and sufB

98. SUF [2Fe-2S] Transfer (S2FE2ST)
   4 H+ + SufBCD with bound [2Fe-2S] cluster → [2Fe-2S] iron-sulfur cluster + SufBCD scaffold complex  (cytosol)
   Genes: sufC and sufD and sufA and sufB

99. SUF Cysteine desulfuration (SCYSDS)
   L-Cysteine + SufSE sulfur acceptor complex → L-Alanine + SufSE with bound sulfur  (cytosol)
   Genes: sufS and sufE

100. MoaD sulfuration (nadh, assumed) (MOADSUx)
   IscS with bound sulfur + MoaD Protein with bound AMP + NADH → AMP + IscS sulfur acceptor protein + MoaD Protein with thiocarboxylate + NAD+  (cytosol)
   Genes: moaD and iscS

101. Molybdopterin synthase (MPTS)
   Cyclic pyranopterin monophosphate + Copper + 2 MoaD Protein with thiocarboxylate → 5 H+ + 2 MoaD Protein with carboxylate + Molybdopterin  (cytosol)
   Genes: moaE and moaD

102. Molybdopterin synthase sulfurylase (MPTSS)
   ATP + H+ + MoaD Protein with carboxylate → MoaD Protein with bound AMP + Diphosphate  (cytosol)
   Genes: moeB

103. Molybdopterin adenylyltransferase (MPTAT), EC 2.7.7.75
   ATP + H+ + Molybdopterin → Adenylated molybdopterin + Diphosphate  (cytosol)
   Genes: mog

104. Bis-molybdenum cofactor synthase (BMOCOS)
   Molybdenum cofactor + Adenylated molybdopterin → AMP + Bis-molybdenum cofactor + Copper  (cytosol)
   Genes: moeA

105. Bis-molybdopterin guanine dinucleotide synthase (single GDP) (BMOGDS1)
   Bis-molybdenum cofactor + GTP + H+ → Bis-molybdopterin mono-guanine dinucleotide + Diphosphate  (cytosol)
   Genes: mobA or (mobA and mobB)

106. Bis-molybdopterin guanine dinucleotide synthase (BMOGDS2)
   Bis-molybdopterin mono-guanine dinucleotide + GTP + H+ → Bis-molybdopterin guanine dinucleotide + Diphosphate  (cytosol)
   Genes: (mobA and mobB) or mobA